Generated by homology with MetaCyc database (JunGeng/Microbiota-D3): 3-hydroxypropanoate/4-hydroxybutanate cycle
Organism: Roseburia intestinalis
4 reactions and 4 genes.

- 2 acetyl-CoA <=> acetoacetyl-CoA + CoA in the system. acetyl-CoA C-acetyltransferase;acetoacetyl-CoA thiolase;acetyl-CoA acetyltransferase;acetoacetyl-CoA beta-ketothiolase (EC 2.3.1.9), encoded by WP_015560964.1.
- acetyl-CoA + a [BCCP dimer]-N6-carboxybiotinyl-L-lysine => malonyl-CoA + a [BCCP dimer]-N6-biotinyl-L-lysine in the system. acetyl-CoA carboxyltransferase;acetyl-CoA carboxylase;acetyl-CoA carboxytransferase;acetyl/propionyl-coa carboxylase alpha chain;Biotin carboxylase;acetyl CoA carboxytransferase (EC 2.1.3.15), encoded by WP_006855297.1.
- (S)-3-hydroxybutanoyl-CoA <=> crotonyl-CoA + H2O in the system. crotonyl-CoA hydratase;(S)-3-hydroxybutanoyl-CoA hydratase;crotonase;(S)-3-hydroxybutanoyl-CoA hydro-lyase (crotonoyl-CoA-forming);3-hydroxybutyryl-CoA dehydratase (EC 4.2.1.150), encoded by WP_006855857.1.
- ATP + hydrogencarbonate + propanoyl-CoA <=> ADP + (S)-methylmalonyl-CoA + H+ + phosphate in the system. propionyl-CoA carboxylase;propionyl CoA carboxylase (EC 6.4.1.3), encoded by WP_022113033.1.

Genes: WP_015560964.1, WP_006855297.1, WP_006855857.1, WP_022113033.1